iJO1366_AC (Don86/mlardelli-zfin): Histidine Metabolism
Organism: Escherichia coli str. K-12 substr. MG1655
10 reactions and 9 genes.

- ATP + alpha-D-Ribose 5-phosphate <-> AMP + H+ + 5-Phospho-alpha-D-ribose 1-diphosphate in the cytosol. phosphoribosylpyrophosphate synthetase (EC 2.7.6.1), encoded by prs.
- ATP + 5-Phospho-alpha-D-ribose 1-diphosphate -> Diphosphate + 1-(5-Phosphoribosyl)-ATP in the cytosol. ATP phosphoribosyltransferase (EC 2.4.2.17), encoded by hisG.
- H2O + 1-(5-Phosphoribosyl)-ATP -> H+ + Diphosphate + 1-(5-Phosphoribosyl)-AMP in the cytosol. phosphoribosyl-ATP pyrophosphatase (EC 3.6.1.31), encoded by hisI.
- H2O + 1-(5-Phosphoribosyl)-AMP -> 1-(5-Phosphoribosyl)-5-[(5-phosphoribosylamino)methylideneamino]imidazole-4-carboxamide in the cytosol. phosphoribosyl-AMP cyclohydrolase (EC 3.5.4.19), encoded by hisI.
- 1-(5-Phosphoribosyl)-5-[(5-phosphoribosylamino)methylideneamino]imidazole-4-carboxamide <-> 5-[(5-phospho-1-deoxyribulos-1-ylamino)methylideneamino]-1-(5-phosphoribosyl)imidazole-4-carboxamide in the cytosol. 1-(5-phosphoribosyl)-5-[(5-phosphoribosylamino)methylideneamino)imidazole-4-carboxamide isomerase (EC 5.3.1.16), encoded by hisA.
- L-Glutamine + 5-[(5-phospho-1-deoxyribulos-1-ylamino)methylideneamino]-1-(5-phosphoribosyl)imidazole-4-carboxamide -> 5-Amino-1-(5-Phospho-D-ribosyl)imidazole-4-carboxamide + D-erythro-1-(Imidazol-4-yl)glycerol 3-phosphate + L-Glutamate + H+ in the cytosol. Imidazole-glycerol-3-phosphate synthase (EC 2.4.2.-, 4.1.3.-, 4.3.2.), encoded by hisH and hisF.
- D-erythro-1-(Imidazol-4-yl)glycerol 3-phosphate -> H2O + 3-(Imidazol-4-yl)-2-oxopropyl phosphate in the cytosol. imidazoleglycerol-phosphate dehydratase (EC 4.2.1.19), encoded by hisB.
- L-Glutamate + 3-(Imidazol-4-yl)-2-oxopropyl phosphate -> 2-Oxoglutarate + L-Histidinol phosphate in the cytosol. histidinol-phosphate transaminase (EC 2.6.1.9), encoded by hisC.
- H2O + L-Histidinol phosphate -> L-Histidinol + Phosphate in the cytosol. histidinol-phosphatase (EC 3.1.3.15), encoded by hisB.
- H2O + L-Histidinol + 2 NAD+ -> 3 H+ + L-Histidine + 2 NADH in the cytosol. histidinol dehydrogenase (EC 1.1.1.23), encoded by hisD.